89014.75 (emmamglass/ProbioticsAndWomensHealth): One carbon pool by folate
Organism: Blautia luti
16 reactions and 14 genes.
The model file names no subsystems; reactions are grouped by the subsystem or pathway that their identifiers have in BiGG, VMH, KEGG or MetaCyc, so a group may be only a fragment of its pathway.
The model names genes by KEGG entries, such as ttr:Tter_0694. These are probably homologs, not this organism's own genes.

reaction | equation | compartment | EC | gene rule | PMID
rxn02283_c: 5-Formyltetrahydrofolate:L-glutamate N-formiminotransferase | 5-Formyltetrahydrofolate + L-Glutamate -> N-Formyl-L-glutamate + H+ + Tetrahydrofolate | cytosol | 2.1.2.5 | ttr:Tter_0694 | -
rxn31923_c: Formate--Tetrahydrofolate Ligase | ATP + Formate + Tetrahydrofolate <-> ADP + Phosphate + 10-Formyltetrahydrofolate | cytosol | 6.3.4.3 | asac:ATHSA_0965 or rob:CK5_28620 or rob:CK5_32720 | -
rxn35246_c: Methenyltetrahydrofolate Cyclohydrolase | H+ + 10-Formyltetrahydrofolate <-> 5-10-Methenyltetrahydrofolate + H2O | cytosol | 3.5.4.9 | rob:CK5_28600 | -
rxn32777_c: Methylenetetrahydrofolate Dehydrogenase (Nadp+) | NADPH + 5-10-Methenyltetrahydrofolate <-> NADP + 5-10-Methylenetetrahydrofolate | cytosol | 1.5.1.5 | rob:CK5_28600 | -
rxn35346_c: 5-Methyltetrahydrofolate:Nad+ Oxidoreductase | NADH + H+ + 5-10-Methylenetetrahydrofolate <-> NAD + 5-Methyltetrahydrofolate | cytosol | 1.5.1.20 | bbar:RHAL1_02630 or rum:CK1_12730 | -
rxn31870_c: 5,10-methylenetetrahydrofolate reductase (FADH)-(NADP) | NADPH + H+ + 5-10-Methylenetetrahydrofolate <-> NADP + 5-Methyltetrahydrofolate | cytosol | 1.5.1.20 | bbar:RHAL1_02630 or rum:CK1_12730 | -
rxn01654_c: 5-Formiminotetrahydrofolate ammonia-lyase (cyclizing) | 5-Formiminotetrahydrofolate + 2 H+ <-> NH3 + 5-10-Methenyltetrahydrofolate | cytosol | 4.3.1.4 | ttr:Tter_0694 | -
rxn35343_c: N2-Formyl-N1-(5-phospho-D-ribosyl)glycinamide formyltransferase | 2 H+ + Tetrahydrofolate + N-Formyl-GAR <-> H2O + 5-10-Methenyltetrahydrofolate + GAR | cytosol | 2.1.2.2 | rob:CK5_10230 | -
rxn30128_c: 10-Formyltetrahydrofolate:L-methionyl-tRNA N-formyltransferase | L-Methionyl-tRNA + 10-Formyltetrahydrofolate <-> N-Formylmethionyl-tRNA + H+ + Tetrahydrofolate | cytosol | 2.1.2.9 | srb:P148_SR1C001G0826 or tmr:Tmar_0918 or rob:CK5_17380 | -
rxn12649_c: 5,6,7,8-Tetrahydrofolate:Nadp+ Oxidoreductase | Folate + 2 NADPH + 2 H+ <-> 2 NADP + Tetrahydrofolate | cytosol | 1.5.1.3 | rum:CK1_00420 | -
rxn30104_c: 5,6,7,8-tetrahydrofolate:NADP+ oxidoreductase | NADP + Tetrahydrofolate <-> NADPH + H+ + Dihydrofolate | cytosol | 1.5.1.3 | rum:CK1_00420 | -
rxn01601_c: Dihydrofolate:NAD+ oxidoreductase | NAD + Dihydrofolate <-> NADH + H+ + Folate | cytosol | 1.5.1.3 | rum:CK1_00420 | -
rxn14120_c: 5,6,7,8-Tetrahydrofolate:NAD+ oxidoreductase | 2 NAD + Tetrahydrofolate <-> 2 NADH + 2 H+ + Folate | cytosol | 1.5.1.3 | rum:CK1_00420 | -
rxn01602_c: Dihydrofolate:NADP+ oxidoreductase | NADP + Dihydrofolate <-> NADPH + H+ + Folate | cytosol | 1.5.1.3 | rum:CK1_00420 | -
rxn32434_c: 5,6,7,8-Tetrahydrofolate:NAD+ oxidoreductase | NADH + H+ + Dihydrofolate <-> NAD + Tetrahydrofolate | cytosol | 1.5.1.3 | rum:CK1_00420 | -
rxn32228_c: 5-Formyltetrahydrofolate Cyclo-Ligase | ATP + 5-Formyltetrahydrofolate -> ADP + Phosphate + 5-10-Methenyltetrahydrofolate | cytosol | 6.3.3.2 | rob:CK5_27780 or rum:CK1_06990 | -

Genes: asac:ATHSA_0965, rob:CK5_28620, rob:CK5_32720, rob:CK5_28600, srb:P148_SR1C001G0826, tmr:Tmar_0918, rob:CK5_17380, ttr:Tter_0694, rob:CK5_27780, rum:CK1_06990, bbar:RHAL1_02630, rum:CK1_12730, rum:CK1_00420, rob:CK5_10230